# Cardiolipin Biosynthesis CL(20:4(5Z,8Z,11Z,14Z)/20:5(5Z,8Z,11Z,14Z,17Z)/18:4(6Z,9Z,12Z,15Z)/16:0) (SMP0337868)

Organism: Mus musculus
Category: Metabolite Pathway / Metabolic

## Summary
Cardiolipin (CL) is an important component of the inner mitochondrial membrane where it constitutes about 20% of the total lipid composition. It is essential for the optimal function of numerous enzymes that are involved in mitochondrial energy metabolism (Wikipedia). Cardiolipin biosynthesis occurs mainly in the mitochondria, but there also exists an alternative synthesis route for CDP-diacylglycerol that takes place in the endoplasmic reticulum. This second route may supplement this pathway. All membrane-localized enzymes are coloured dark green in the image. First, dihydroxyacetone phosphate (or glycerone phosphate) from glycolysis is used by the cytosolic enzyme glycerol-3-phosphate dehydrogenase [NAD(+)] to synthesize sn-glycerol 3-phosphate. Second, the mitochondrial outer membrane enzyme glycerol-3-phosphate acyltransferase esterifies an acyl-group to the sn-1 position of sn-glycerol 3-phosphate to form 1-acyl-sn-glycerol 3-phosphate (lysophosphatidic acid or LPA). Third, the enzyme 1-acyl-sn-glycerol-3-phosphate acyltransferase converts LPA into phosphatidic acid (PA or 1,2-diacyl-sn-glycerol 3-phosphate) by esterifying an acyl-group to the sn-2 position of the glycerol backbone. PA is then transferred to the inner mitochondrial membrane to continue cardiolipin synthesis. Fourth, magnesium-dependent phosphatidate cytidylyltransferase catalyzes the conversion of PA into CDP-diacylglycerol. Fifth, CDP-diacylglycerol--glycerol-3-phosphate 3-phosphatidyltransferase synthesizes phosphatidylglycerophosphate (PGP). Sixth, phosphatidylglycerophosphatase and protein-tyrosine phosphatase dephosphorylates PGP to form phosphatidylglycerol (PG). Last, cardiolipin synthase catalyzes the synthesis of cardiolipin by transferring a phosphatidyl group from a second CDP-diacylglycerol to PG. It requires a divalent metal cation cofactor.

## Proteins
Glycerol-3-phosphate dehydrogenase [NAD(+)], cytoplasmic (Gpd1, P13707); Glycerol-3-phosphate dehydrogenase [NAD(+)], cytoplasmic (Gpd1, Q5DTS5); 1-Acyl-sn-glycerol-3-phosphate acyltransferase epsilon (Agpat5, Q9D1E8); 1-acyl-sn-glycerol-3-phosphate acyltransferase epsilon (Agpat5, Q8CGN6); Phosphatidate cytidylyltransferase 2 (Cds2, Q99L43); Phosphatidate cytidylyltransferase 2 (Cds2, Q6NSU1); CDP-diacylglycerol--glycerol-3-phosphate 3-phosphatidyltransferase, mitochondrial (Pgs1, Q8BHF7); CDP-diacylglycerol--glycerol-3-phosphate 3-phosphatidyltransferase, mitochondrial (Pgs1, Q8R4R7); Phosphatidylglycerophosphatase and protein-tyrosine phosphatase 1 (Ptpmt1, Q66GT5); Phosphatidylglycerophosphatase and protein-tyrosine phosphatase 1 (Ptpmt1, Q9D622); Glycerol-3-phosphate acyltransferase; Cardiolipin synthase

## Genes in the diagram
Gpam, Crls1

## Metabolites
Arachidonyl-CoA; CDP-DG(20:4(5Z,8Z,11Z,14Z)/20:5(5Z,8Z,11Z,14Z,17Z)); Coenzyme A; Cytidine monophosphate; Cytidine triphosphate; Dihydroxyacetone phosphate; Eicosapentaenoyl-CoA; Glycerol 3-phosphate; Hydrogen Ion; LysoPA(20:4(5Z,8Z,11Z,14Z)/0:0); NAD; NADH; PA(20:4(5Z,8Z,11Z,14Z)/20:5(5Z,8Z,11Z,14Z,17Z)); PG(16:0/16:0); PGP(20:4(5Z,8Z,11Z,14Z)/20:5(5Z,8Z,11Z,14Z,17Z)); Phosphate; Pyrophosphate; Water

## Reactions among these elements
1. Dihydroxyacetone phosphate + NADH => Glycerol 3-phosphate + NAD; catalysed by Glycerol-3-phosphate dehydrogenase [NAD(+)], cytoplasmic (Gpd1)
2. CDP-DG(20:4(5Z,8Z,11Z,14Z)/20:5(5Z,8Z,11Z,14Z,17Z)) + Glycerol 3-phosphate => PGP(20:4(5Z,8Z,11Z,14Z)/20:5(5Z,8Z,11Z,14Z,17Z)) + Cytidine monophosphate; catalysed by CDP-diacylglycerol--glycerol-3-phosphate 3-phosphatidyltransferase, mitochondrial
3. Arachidonyl-CoA + Glycerol 3-phosphate => Coenzyme A + LysoPA(20:4(5Z,8Z,11Z,14Z)/0:0); catalysed by Glycerol-3-phosphate acyltransferase (Gpam)
4. LysoPA(20:4(5Z,8Z,11Z,14Z)/0:0) + Eicosapentaenoyl-CoA => Coenzyme A + PA(20:4(5Z,8Z,11Z,14Z)/20:5(5Z,8Z,11Z,14Z,17Z)); catalysed by 1-Acyl-sn-glycerol-3-phosphate acyltransferase epsilon

## References
PMID 3027100, PMID 3755721, PMID 3015943, PMID 1721057, PMID 16682971, PMID 16141072